ArabidopsisCoreModel (emilpaulitz/PCM): MetaCyc:vitamin E biosynthesis (tocotrienols)
Organism: Arabidopsis thaliana
4 reactions and 2 genes.

- gamma-Tocotrienol <-> 6-Geranylgeranyl-2,3-dimethylbenzene-1,4-diol in the chloroplast. gamma-tocotrienol lyase (decyclizing) (EC 5.5.1.24), encoded by VTE1.
- delta-Tocotrienol <-> 6-Geranylgeranyl-2-methylbenzene-1,4-diol in the chloroplast. delta-tocotrienol lyase (decyclizing) (EC 5.5.1.24), encoded by VTE1.
- Adenosylmethionine + gamma-Tocotrienol <-> H+ + Adenosylhomocysteine + alpha-Tocotrienol in the chloroplast. S-adenosyl-L-methionine:gamma-tocotrienol 5-O-methyltransferase (EC 2.1.1.95), encoded by G-TMT.
- Adenosylmethionine + delta-Tocotrienol <-> H+ + Adenosylhomocysteine + beta-Tocotrienol in the chloroplast. S-adenosyl-L-methionine:delta-tocotrienol 5-O-methyltransferase (EC 2.1.1.95), encoded by G-TMT.

Genes: VTE1, G-TMT